One subsystem of The Consensus Genome-Scale Metabolic Model of Yeast (hongzhonglu/digital_cell_course), a genome-scale metabolic model of Saccharomyces cerevisiae S288C: 8 reactions and 9 genes.

1. mannose-1-phosphate guanylyltransferase, EC 2.7.7.13
   D-mannose 1-phosphate + GTP + H+ -> diphosphate + GDP-alpha-D-mannose  (cytoplasm)
   Genes: PSA1 [YDL055C]

2. phosphomannomutase, EC 5.4.2.8
   D-mannose 1-phosphate <-> D-mannose 6-phosphate  (cytoplasm)
   Genes: SEC53 [YFL045C]

3. mannose-6-phosphate isomerase, EC 5.3.1.8
   D-mannose 6-phosphate <-> D-fructose 6-phosphate  (cytoplasm)
   Genes: PMI40 [YER003C]
   Note: alternative MetaNetX ID MNXR124423 (PR #220)

4. 6-phosphofructo-2-kinase, EC 2.7.1.105
   ATP + D-fructose 6-phosphate -> ADP + beta-D-fructose 2,6-bisphosphate + H+  (cytoplasm)
   Genes: PFK26 [YIL107C] or PFK27 [YOL136C]

5. fructose-2,6-bisphosphate 2-phosphatase, EC 3.1.3.46
   beta-D-fructose 2,6-bisphosphate + H2O -> D-fructose 6-phosphate + phosphate  (cytoplasm)
   Genes: YLR345W or FBP26 [YJL155C]

6. fructose-1-phosphate kinase
   ATP + D-fructose 1-phosphate -> ADP + D-fructose 1,6-bisphosphate + H+  (cytoplasm)

7. ATP:D-fructose-6-phosphate 2-phosphotransferase, EC 2.7.1.105, 3.1.3.46
   ATP + beta-D-Fructose 6-phosphate -> ADP + beta-D-fructose 2,6-bisphosphate + H+  (cytoplasm)
   Genes: YLR345W
   Note: added after new annotation (PR #142)

8. D-glyceraldehyde kinase, EC 2.7.1.28
   ATP + D-glyceraldehyde -> ADP + glyceraldehyde 3-phosphate + H+  (cytoplasm)
   Genes: DAK1 [YML070W] or DAK2 [YFL053W]
   Note: New rxns from databases curation (PR #304)

Subsystem: Fructose and mannose metabolism